A KEGG organism pathway
Organism: Chelativorans sp. BNC1 (Prokaryotes > Bacteria > Alphaproteobacteria > Chelativorans)
Projected from a reference pathway through KEGG orthologs, so not all of it need apply to this organism.

Reactions
  Palmitoyl-CoA => Hexadecanoic acid. Palmitoyl-CoA + H2O <=> CoA + Hexadecanoic acid (R01274, EC 3.1.2.2, 3.1.2.20, 3.1.2.-). Catalysed by acyl-CoA thioesterase I: Meso_3350; acyl-CoA thioesterase II: Meso_3238; acyl-CoA thioesterase: Meso_2125.

Compounds on the reference map, across all species
Palmitoyl-CoA; Arachidonate; Hexadecanoic acid; Stearoyl-CoA; Oleoyl-CoA; (9Z)-Octadecenoic acid; Oleoyl-[acyl-carrier protein]; Octadecanoic acid; Linoleate; Eicosanoyl-CoA; Linoleoyl-CoA; Arachidonyl-CoA; gamma-Linolenoyl-CoA; Dihomo-gamma-linolenate; 8,11,14-Eicosatrienoyl-CoA; Octadecanoyl-[acyl-carrier protein]; Hexadecanoyl-[acp]; Icosanoic acid; (6Z,9Z,12Z)-Octadecatrienoic acid; (9Z,12Z,15Z)-Octadecatrienoic acid; (5Z,8Z,11Z,14Z,17Z)-Icosapentaenoic acid; (4Z,7Z,10Z,13Z,16Z,19Z)-Docosahexaenoic acid; Docosanoic acid; Erucic acid; Tetracosanoic acid; (15Z)-Tetracosenoic acid; Linoleoyl-[acyl-carrier protein]; alpha-Linolenoyl-ACP; (9Z,12Z,15Z)-Octadecatrienoyl-CoA; (6Z,9Z,12Z,15Z)-Octadecatetraenoyl-CoA; (8Z,11Z,14Z,17Z)-Icosatetraenoyl-CoA; (5Z,8Z,11Z,14Z,17Z)-Icosapentaenoyl-CoA; (7Z,10Z,13Z,16Z,19Z)-Docosapentaenoyl-CoA; (9Z,12Z,15Z,18Z,21Z)-Tetracosapentaenoyl-CoA; (6Z,9Z,12Z,15Z,18Z,21Z)-Tetracosahexaenoyl-CoA; (4Z,7Z,10Z,13Z,16Z,19Z)-Docosahexaenoyl-CoA; (7Z,10Z,13Z,16Z)-Docosatetraenoyl-CoA; (9Z,12Z,15Z,18Z)-Tetracosatetraenoyl-CoA; (6Z,9Z,12Z,15Z,18Z)-Tetracosapentaenoyl-CoA; (4Z,7Z,10Z,13Z,16Z)-Docosapentaenoyl-CoA; (11Z,14Z,17Z)-Icosatrienoyl-CoA; (11Z,14Z)-Icosadienoyl-CoA; (7Z,10Z,13Z,16Z,19Z)-Docosapentaenoic acid; Icosatrienoic acid; Icosadienoic acid; Icosenoic acid; Adrenic acid; Docosanoyl-CoA; Tetracosanoyl-CoA; Icosenoyl-CoA; Docosenoyl-CoA; Tetracosenoyl-CoA; (13Z,16Z)-Docosadienoic acid; (13Z,16Z)-Docosadienoyl-CoA; Ximenoyl-CoA; Palmitoleoyl-CoA; Cerotoyl-CoA; Montanoyl-CoA; (6Z,9Z)-Octadecadienoyl-CoA; (8Z,11Z)-Icosadienoyl-CoA; (5Z,8Z,11Z)-Icosatrienoyl-CoA; (7Z,10Z,13Z)-Docosatrienoyl-CoA; Sapienoyl-CoA; cis-Vaccenoyl-CoA; Paullinoyl-CoA; (11Z,14Z,17Z,20Z,23Z)-Hexacosapentaenoyl-CoA; (13Z,16Z,19Z,22Z,25Z)-Octacosapentaenoyl-CoA; (8Z,11Z,14Z,17Z,20Z,23Z)-Hexacosahexaenoyl-CoA; (10Z,13Z,16Z,19Z,22Z,25Z)-Octacosahexaenoyl-CoA; (11Z,14Z,17Z,20Z)-Hexacosatetraenoyl-CoA; (13Z,16Z,19Z,22Z)-Octacosatetraenoyl-CoA; (8Z,11Z,14Z,17Z,20Z)-Hexacosapentaenoyl-CoA; (10Z,13Z,16Z,19Z,22Z)-Octacosapentaenoyl-CoA; (6Z,9Z)-Hexadecadienoyl-CoA

This pathway is Biosynthesis of unsaturated fatty acids - Chelativorans sp. BNC1.
KEGG pathway mes01040
Class: Metabolism > Lipid metabolism
